Reactions with no subsystem in an organism or community that the file does not name (part 13 of 113)
Subsystem of modelKMX_galactosidase (edkerk/pcSecYeastSpecies), a genome-scale metabolic model of an organism or community that the file does not name. It holds 17129 reactions and 738 genes.

- 525 ATP + 1050 H2O + 525 GTP + 15 Val-tRNA(Val) + 23 Ile-tRNA(Ile) + 26 Leu-tRNA(Leu) + Trp-tRNA(Trp) + 4 Met-tRNA(Met) + Cys-tRNA(Cys) + 5 His-tRNA(His) + 11 Tyr-tRNA(Tyr) + 7 Ala-tRNA(Ala) + 17 Asn-tRNA(Asn) + 5 Gln-tRNA(Gln) + 15 Gly-tRNA(Gly) + 23 Lys-tRNA(Lys) + 15 Phe-tRNA(Phe) + 14 Pro-tRNA(Pro) + 15 Ser-tRNA(Ser) + 22 Thr-tRNA(Thr) + 11 Asp-tRNA(Asp) + 10 s_0428 + 22 s_0748 -> 1050 H+ + 525 ADP + 1050 phosphate + 525 GDP + 15 tRNA(Val), cytoplasmic + 23 tRNA(Ile), cytoplasmic + 26 tRNA(Leu), cytoplasmic + tRNA(Trp), cytoplasmic + 4 tRNA(Met), cytoplasmic + tRNA(Cys), cytoplasmic + 5 tRNA(His), cytoplasmic + 11 tRNA(Tyr), cytoplasmic + 7 tRNA(Ala), cytoplasmic + 17 tRNA(Asn), cytoplasmic + 5 tRNA(Gln), cytoplasmic + 15 tRNA(Gly), cytoplasmic + 23 tRNA(Lys), cytoplasmic + 15 tRNA(Phe), cytoplasmic + 14 tRNA(Pro), cytoplasmic + 15 tRNA(Ser), cytoplasmic + 22 tRNA(Thr), cytoplasmic + 11 tRNA(Asp), cytoplasmic + KLMA 10316 peptide + 10 s_1583 + 22 s_1591 in the cytoplasm. r_KLMA_10316_peptide_translation, no gene assigned.
- KLMA 10316 peptide -> KLMA 10316 folding in the cytoplasm. KLMA_10316 folding into c, no gene assigned.
- KLMA 10316 folding -> r 1030 fwd complex in the cytoplasm. r_1030_fwd_complex_formation, no gene assigned.
- KLMA 10316 folding -> r 1030 rvs complex in the cytoplasm. r_1030_rvs_complex_formation, no gene assigned.
- KLMA 10316 folding -> KLMA 10316 misfolding in the cytoplasm. KLMA_10316 Misfolding, no gene assigned.
- KLMA 10316 misfolding -> KLMA 10316 subunit in the cytoplasm. KLMA_10316 Misfolding, no gene assigned.
- 339 ATP + 339 H2O + KLMA 10316 subunit -> 339 H+ + 339 ADP + 339 phosphate + 15 L-glycine + 15 L-serine + 22 L-glutamate + 5 L-glutamine + 11 L-aspartate + 7 L-alanine + 17 L-asparagine + 10 L-arginine + 22 L-threonine + L-cysteine + L-tryptophan + 4 L-methionine + 26 L-leucine + 15 L-valine + 23 L-isoleucine + 23 L-lysine + 14 L-proline + 5 L-histidine + 15 L-phenylalanine + 11 L-tyrosine in the cytoplasm. r_KLMA_10316_subunit_degradation, no gene assigned.
- 1051 ATP + 2102 H2O + 1051 GTP + 46 Val-tRNA(Val) + 40 Ile-tRNA(Ile) + 45 Leu-tRNA(Leu) + 7 Trp-tRNA(Trp) + 10 Met-tRNA(Met) + 6 Cys-tRNA(Cys) + 16 His-tRNA(His) + 13 Tyr-tRNA(Tyr) + 35 Ala-tRNA(Ala) + 20 Asn-tRNA(Asn) + 15 Gln-tRNA(Gln) + 40 Gly-tRNA(Gly) + 34 Lys-tRNA(Lys) + 23 Phe-tRNA(Phe) + 26 Pro-tRNA(Pro) + 24 Ser-tRNA(Ser) + 31 Thr-tRNA(Thr) + 30 Asp-tRNA(Asp) + 24 s_0428 + 40 s_0748 -> 2102 H+ + 1051 ADP + 2102 phosphate + 1051 GDP + 46 tRNA(Val), cytoplasmic + 40 tRNA(Ile), cytoplasmic + 45 tRNA(Leu), cytoplasmic + 7 tRNA(Trp), cytoplasmic + 10 tRNA(Met), cytoplasmic + 6 tRNA(Cys), cytoplasmic + 16 tRNA(His), cytoplasmic + 13 tRNA(Tyr), cytoplasmic + 35 tRNA(Ala), cytoplasmic + 20 tRNA(Asn), cytoplasmic + 15 tRNA(Gln), cytoplasmic + 40 tRNA(Gly), cytoplasmic + 34 tRNA(Lys), cytoplasmic + 23 tRNA(Phe), cytoplasmic + 26 tRNA(Pro), cytoplasmic + 24 tRNA(Ser), cytoplasmic + 31 tRNA(Thr), cytoplasmic + 30 tRNA(Asp), cytoplasmic + KLMA 10317 peptide + 24 s_1583 + 40 s_1591 in the cytoplasm. r_KLMA_10317_peptide_translation, no gene assigned.
- KLMA 10317 peptide -> KLMA 10317 folding in the cytoplasm. KLMA_10317 folding into c, no gene assigned.
- KLMA 10317 folding -> r 0476 complex in the cytoplasm. r_0476_complex_formation, no gene assigned.
- KLMA 10317 folding -> r 0477 complex in the cytoplasm. r_0477_complex_formation, no gene assigned.
- KLMA 10317 folding -> KLMA 10317 misfolding in the cytoplasm. KLMA_10317 Misfolding, no gene assigned.
- KLMA 10317 misfolding -> KLMA 10317 subunit in the cytoplasm. KLMA_10317 Misfolding, no gene assigned.
- 681 ATP + 681 H2O + KLMA 10317 subunit -> 681 H+ + 681 ADP + 681 phosphate + 40 L-glycine + 24 L-serine + 40 L-glutamate + 15 L-glutamine + 30 L-aspartate + 35 L-alanine + 20 L-asparagine + 24 L-arginine + 31 L-threonine + 6 L-cysteine + 7 L-tryptophan + 10 L-methionine + 45 L-leucine + 46 L-valine + 40 L-isoleucine + 34 L-lysine + 26 L-proline + 16 L-histidine + 23 L-phenylalanine + 13 L-tyrosine in the cytoplasm. r_KLMA_10317_subunit_degradation, no gene assigned.
- 601 ATP + 1202 H2O + 601 GTP + 18 Val-tRNA(Val) + 18 Ile-tRNA(Ile) + 29 Leu-tRNA(Leu) + 4 Trp-tRNA(Trp) + 6 Met-tRNA(Met) + 4 Cys-tRNA(Cys) + 10 His-tRNA(His) + 7 Tyr-tRNA(Tyr) + 26 Ala-tRNA(Ala) + 13 Asn-tRNA(Asn) + 11 Gln-tRNA(Gln) + 15 Gly-tRNA(Gly) + 22 Lys-tRNA(Lys) + 11 Phe-tRNA(Phe) + 19 Pro-tRNA(Pro) + 19 Ser-tRNA(Ser) + 18 Thr-tRNA(Thr) + 16 Asp-tRNA(Asp) + 11 s_0428 + 23 s_0748 -> 1202 H+ + 601 ADP + 1202 phosphate + 601 GDP + 18 tRNA(Val), cytoplasmic + 18 tRNA(Ile), cytoplasmic + 29 tRNA(Leu), cytoplasmic + 4 tRNA(Trp), cytoplasmic + 6 tRNA(Met), cytoplasmic + 4 tRNA(Cys), cytoplasmic + 10 tRNA(His), cytoplasmic + 7 tRNA(Tyr), cytoplasmic + 26 tRNA(Ala), cytoplasmic + 13 tRNA(Asn), cytoplasmic + 11 tRNA(Gln), cytoplasmic + 15 tRNA(Gly), cytoplasmic + 22 tRNA(Lys), cytoplasmic + 11 tRNA(Phe), cytoplasmic + 19 tRNA(Pro), cytoplasmic + 19 tRNA(Ser), cytoplasmic + 18 tRNA(Thr), cytoplasmic + 16 tRNA(Asp), cytoplasmic + KLMA 10331 peptide + 11 s_1583 + 23 s_1591 in the cytoplasm. r_KLMA_10331_peptide_translation, no gene assigned.
- KLMA 10331 peptide -> KLMA 10331 folding in the cytoplasm. KLMA_10331 folding into c, no gene assigned.
- KLMA 10331 folding -> r 0056 2 complex in the cytoplasm. r_0056_2_complex_formation, no gene assigned.
- KLMA 10331 folding -> r 0067 2 complex in the cytoplasm. r_0067_2_complex_formation, no gene assigned.
- KLMA 10331 folding -> KLMA 10331 misfolding in the cytoplasm. KLMA_10331 Misfolding, no gene assigned.
- KLMA 10331 misfolding -> KLMA 10331 subunit in the cytoplasm. KLMA_10331 Misfolding, no gene assigned.
- 388 ATP + 388 H2O + KLMA 10331 subunit -> 388 H+ + 388 ADP + 388 phosphate + 15 L-glycine + 19 L-serine + 23 L-glutamate + 11 L-glutamine + 16 L-aspartate + 26 L-alanine + 13 L-asparagine + 11 L-arginine + 18 L-threonine + 4 L-cysteine + 4 L-tryptophan + 6 L-methionine + 29 L-leucine + 18 L-valine + 18 L-isoleucine + 22 L-lysine + 19 L-proline + 10 L-histidine + 11 L-phenylalanine + 7 L-tyrosine in the cytoplasm. r_KLMA_10331_subunit_degradation, no gene assigned.
- 851 ATP + 1702 H2O + 851 GTP + 34 Val-tRNA(Val) + 28 Ile-tRNA(Ile) + 36 Leu-tRNA(Leu) + Trp-tRNA(Trp) + 11 Met-tRNA(Met) + 6 Cys-tRNA(Cys) + 5 His-tRNA(His) + 11 Tyr-tRNA(Tyr) + 45 Ala-tRNA(Ala) + 18 Asn-tRNA(Asn) + 20 Gln-tRNA(Gln) + 36 Gly-tRNA(Gly) + 36 Lys-tRNA(Lys) + 14 Phe-tRNA(Phe) + 9 Pro-tRNA(Pro) + 28 Ser-tRNA(Ser) + 19 Thr-tRNA(Thr) + 26 Asp-tRNA(Asp) + 14 s_0428 + 28 s_0748 -> 1702 H+ + 851 ADP + 1702 phosphate + 851 GDP + 34 tRNA(Val), cytoplasmic + 28 tRNA(Ile), cytoplasmic + 36 tRNA(Leu), cytoplasmic + tRNA(Trp), cytoplasmic + 11 tRNA(Met), cytoplasmic + 6 tRNA(Cys), cytoplasmic + 5 tRNA(His), cytoplasmic + 11 tRNA(Tyr), cytoplasmic + 45 tRNA(Ala), cytoplasmic + 18 tRNA(Asn), cytoplasmic + 20 tRNA(Gln), cytoplasmic + 36 tRNA(Gly), cytoplasmic + 36 tRNA(Lys), cytoplasmic + 14 tRNA(Phe), cytoplasmic + 9 tRNA(Pro), cytoplasmic + 28 tRNA(Ser), cytoplasmic + 19 tRNA(Thr), cytoplasmic + 26 tRNA(Asp), cytoplasmic + KLMA 10336 peptide + 14 s_1583 + 28 s_1591 in the cytoplasm. r_KLMA_10336_peptide_translation, no gene assigned.
- 1959 ATP + 3918 H2O + 1959 GTP + 81 Val-tRNA(Val) + 62 Ile-tRNA(Ile) + 74 Leu-tRNA(Leu) + 13 Trp-tRNA(Trp) + 22 Met-tRNA(Met) + 10 Cys-tRNA(Cys) + 21 His-tRNA(His) + 29 Tyr-tRNA(Tyr) + 81 Ala-tRNA(Ala) + 40 Asn-tRNA(Asn) + 35 Gln-tRNA(Gln) + 81 Gly-tRNA(Gly) + 66 Lys-tRNA(Lys) + 32 Phe-tRNA(Phe) + 27 Pro-tRNA(Pro) + 67 Ser-tRNA(Ser) + 59 Thr-tRNA(Thr) + 60 Asp-tRNA(Asp) + 45 s_0428 + 74 s_0748 -> 3918 H+ + 1959 ADP + 3918 phosphate + 1959 GDP + 81 tRNA(Val), cytoplasmic + 62 tRNA(Ile), cytoplasmic + 74 tRNA(Leu), cytoplasmic + 13 tRNA(Trp), cytoplasmic + 22 tRNA(Met), cytoplasmic + 10 tRNA(Cys), cytoplasmic + 21 tRNA(His), cytoplasmic + 29 tRNA(Tyr), cytoplasmic + 81 tRNA(Ala), cytoplasmic + 40 tRNA(Asn), cytoplasmic + 35 tRNA(Gln), cytoplasmic + 81 tRNA(Gly), cytoplasmic + 66 tRNA(Lys), cytoplasmic + 32 tRNA(Phe), cytoplasmic + 27 tRNA(Pro), cytoplasmic + 67 tRNA(Ser), cytoplasmic + 59 tRNA(Thr), cytoplasmic + 60 tRNA(Asp), cytoplasmic + KLMA 10341 peptide + 45 s_1583 + 74 s_1591 in the cytoplasm. r_KLMA_10341_peptide_translation, no gene assigned.
- KLMA 10341 peptide -> KLMA 10341 folding in the cytoplasm. KLMA_10341 folding into c, no gene assigned.
- KLMA 60461 folding + KLMA 10341 folding -> r 0032 complex in the cytoplasm. r_0032_complex_formation, no gene assigned.
- KLMA 60461 folding + KLMA 10341 folding -> r 0097 complex in the cytoplasm. r_0097_complex_formation, no gene assigned.
- KLMA 10341 folding -> KLMA 10341 misfolding in the cytoplasm. KLMA_10341 Misfolding, no gene assigned.
- KLMA 10341 misfolding -> KLMA 10341 subunit in the cytoplasm. KLMA_10341 Misfolding, no gene assigned.
- 1271 ATP + 1271 H2O + KLMA 10341 subunit -> 1271 H+ + 1271 ADP + 1271 phosphate + 81 L-glycine + 67 L-serine + 74 L-glutamate + 35 L-glutamine + 60 L-aspartate + 81 L-alanine + 40 L-asparagine + 45 L-arginine + 59 L-threonine + 10 L-cysteine + 13 L-tryptophan + 22 L-methionine + 74 L-leucine + 81 L-valine + 62 L-isoleucine + 66 L-lysine + 27 L-proline + 21 L-histidine + 32 L-phenylalanine + 29 L-tyrosine in the cytoplasm. r_KLMA_10341_subunit_degradation, no gene assigned.
- 815 ATP + 1630 H2O + 815 GTP + 25 Val-tRNA(Val) + 43 Ile-tRNA(Ile) + 39 Leu-tRNA(Leu) + 8 Trp-tRNA(Trp) + 11 Met-tRNA(Met) + 10 Cys-tRNA(Cys) + 16 His-tRNA(His) + 21 Tyr-tRNA(Tyr) + 24 Ala-tRNA(Ala) + 7 Asn-tRNA(Asn) + 8 Gln-tRNA(Gln) + 28 Gly-tRNA(Gly) + 17 Lys-tRNA(Lys) + 23 Phe-tRNA(Phe) + 22 Pro-tRNA(Pro) + 24 Ser-tRNA(Ser) + 23 Thr-tRNA(Thr) + 20 Asp-tRNA(Asp) + 21 s_0428 + 17 s_0748 -> 1630 H+ + 815 ADP + 1630 phosphate + 815 GDP + 25 tRNA(Val), cytoplasmic + 43 tRNA(Ile), cytoplasmic + 39 tRNA(Leu), cytoplasmic + 8 tRNA(Trp), cytoplasmic + 11 tRNA(Met), cytoplasmic + 10 tRNA(Cys), cytoplasmic + 16 tRNA(His), cytoplasmic + 21 tRNA(Tyr), cytoplasmic + 24 tRNA(Ala), cytoplasmic + 7 tRNA(Asn), cytoplasmic + 8 tRNA(Gln), cytoplasmic + 28 tRNA(Gly), cytoplasmic + 17 tRNA(Lys), cytoplasmic + 23 tRNA(Phe), cytoplasmic + 22 tRNA(Pro), cytoplasmic + 24 tRNA(Ser), cytoplasmic + 23 tRNA(Thr), cytoplasmic + 20 tRNA(Asp), cytoplasmic + KLMA 10342 peptide + 21 s_1583 + 17 s_1591 in the cytoplasm. r_KLMA_10342_peptide_translation, no gene assigned.
- KLMA 10342 peptide -> KLMA 10342 translocate 1 in the cytoplasm. KLMA_10342_Post_translation_PSTA_sec_RAC_complex, no gene assigned.
- ATP + H2O + KLMA 10342 translocate 1 -> H+ + ADP + phosphate + KLMA 10342 translocate 2 in the cytoplasm. KLMA_10342_Post_translation_PSTA_sec_Ssa1_Ydj1_Snl1_complex, no gene assigned.
- KLMA 10342 translocate 2 -> KLMA 10342 translocate 3 in the cytoplasm. KLMA_10342_Post_translation_PSTA_sec_SEC61SEC63C_complex, no gene assigned.
- 847 ATP + 1694 H2O + 847 GTP + 25 Val-tRNA(Val) + 18 Ile-tRNA(Ile) + 37 Leu-tRNA(Leu) + 10 Trp-tRNA(Trp) + 11 Met-tRNA(Met) + 9 Cys-tRNA(Cys) + 9 His-tRNA(His) + 27 Tyr-tRNA(Tyr) + 17 Ala-tRNA(Ala) + 22 Asn-tRNA(Asn) + 11 Gln-tRNA(Gln) + 18 Gly-tRNA(Gly) + 20 Lys-tRNA(Lys) + 31 Phe-tRNA(Phe) + 17 Pro-tRNA(Pro) + 36 Ser-tRNA(Ser) + 14 Thr-tRNA(Thr) + 31 Asp-tRNA(Asp) + 27 s_0428 + 33 s_0748 -> 1694 H+ + 847 ADP + 1694 phosphate + 847 GDP + 25 tRNA(Val), cytoplasmic + 18 tRNA(Ile), cytoplasmic + 37 tRNA(Leu), cytoplasmic + 10 tRNA(Trp), cytoplasmic + 11 tRNA(Met), cytoplasmic + 9 tRNA(Cys), cytoplasmic + 9 tRNA(His), cytoplasmic + 27 tRNA(Tyr), cytoplasmic + 17 tRNA(Ala), cytoplasmic + 22 tRNA(Asn), cytoplasmic + 11 tRNA(Gln), cytoplasmic + 18 tRNA(Gly), cytoplasmic + 20 tRNA(Lys), cytoplasmic + 31 tRNA(Phe), cytoplasmic + 17 tRNA(Pro), cytoplasmic + 36 tRNA(Ser), cytoplasmic + 14 tRNA(Thr), cytoplasmic + 31 tRNA(Asp), cytoplasmic + KLMA 10350 peptide + 27 s_1583 + 33 s_1591 in the cytoplasm. r_KLMA_10350_peptide_translation, no gene assigned.
- KLMA 10350 peptide -> KLMA 10350 translocate 1 in the cytoplasm. KLMA_10350 signal peptide recognition, no gene assigned.
- KLMA 10350 translocate 1 -> KLMA 10350 translocate 2 in the cytoplasm. KLMA_10350 signal peptide recognition, no gene assigned.
- 2 H2O + 2 GTP + KLMA 10350 translocate 2 -> H+ + 2 phosphate + 2 GDP + KLMA 10350 translocate 3 in the cytoplasm. Biding of KLMA_10350-SRPC-SRC to the translocator SEC61C SRCPC and SRC dissociation, no gene assigned.
- 2 H2O + 2 GTP + KLMA 10350 translocate 2 -> H+ + 2 phosphate + 2 GDP + KLMA 10350 translocate 3 in the cytoplasm. Biding of KLMA_10350-SRPC-SRC to the translocator SEC61C alternative SRCPC and SRC dissociation, no gene assigned.
- 311 ATP + 622 H2O + 311 GTP + 12 Val-tRNA(Val) + 10 Ile-tRNA(Ile) + 8 Leu-tRNA(Leu) + 5 Trp-tRNA(Trp) + 6 Met-tRNA(Met) + 5 Cys-tRNA(Cys) + 3 His-tRNA(His) + Tyr-tRNA(Tyr) + 20 Ala-tRNA(Ala) + 5 Asn-tRNA(Asn) + 4 Gln-tRNA(Gln) + 22 Gly-tRNA(Gly) + 6 Lys-tRNA(Lys) + 9 Phe-tRNA(Phe) + 10 Pro-tRNA(Pro) + 6 Ser-tRNA(Ser) + 4 Thr-tRNA(Thr) + 5 Asp-tRNA(Asp) + 10 s_0428 + 4 s_0748 -> 622 H+ + 311 ADP + 622 phosphate + 311 GDP + 12 tRNA(Val), cytoplasmic + 10 tRNA(Ile), cytoplasmic + 8 tRNA(Leu), cytoplasmic + 5 tRNA(Trp), cytoplasmic + 6 tRNA(Met), cytoplasmic + 5 tRNA(Cys), cytoplasmic + 3 tRNA(His), cytoplasmic + tRNA(Tyr), cytoplasmic + 20 tRNA(Ala), cytoplasmic + 5 tRNA(Asn), cytoplasmic + 4 tRNA(Gln), cytoplasmic + 22 tRNA(Gly), cytoplasmic + 6 tRNA(Lys), cytoplasmic + 9 tRNA(Phe), cytoplasmic + 10 tRNA(Pro), cytoplasmic + 6 tRNA(Ser), cytoplasmic + 4 tRNA(Thr), cytoplasmic + 5 tRNA(Asp), cytoplasmic + KLMA 10353 peptide + 10 s_1583 + 4 s_1591 in the cytoplasm. r_KLMA_10353_peptide_translation, no gene assigned.
- KLMA 10353 peptide -> KLMA 10353 translocate 1 in the cytoplasm. KLMA_10353 signal peptide recognition, no gene assigned.
- KLMA 10353 translocate 1 -> KLMA 10353 translocate 2 in the cytoplasm. KLMA_10353 signal peptide recognition, no gene assigned.
- 2 H2O + 2 GTP + KLMA 10353 translocate 2 -> H+ + 2 phosphate + 2 GDP + KLMA 10353 translocate 3 in the cytoplasm. Biding of KLMA_10353-SRPC-SRC to the translocator SEC61C SRCPC and SRC dissociation, no gene assigned.
- 2 H2O + 2 GTP + KLMA 10353 translocate 2 -> H+ + 2 phosphate + 2 GDP + KLMA 10353 translocate 3 in the cytoplasm. Biding of KLMA_10353-SRPC-SRC to the translocator SEC61C alternative SRCPC and SRC dissociation, no gene assigned.
- 879 ATP + 1758 H2O + 879 GTP + 29 Val-tRNA(Val) + 36 Ile-tRNA(Ile) + 47 Leu-tRNA(Leu) + 19 Trp-tRNA(Trp) + 13 Met-tRNA(Met) + 10 Cys-tRNA(Cys) + 11 His-tRNA(His) + 19 Tyr-tRNA(Tyr) + 27 Ala-tRNA(Ala) + 17 Asn-tRNA(Asn) + 15 Gln-tRNA(Gln) + 30 Gly-tRNA(Gly) + 18 Lys-tRNA(Lys) + 30 Phe-tRNA(Phe) + 13 Pro-tRNA(Pro) + 41 Ser-tRNA(Ser) + 26 Thr-tRNA(Thr) + 15 Asp-tRNA(Asp) + 15 s_0428 + 8 s_0748 -> 1758 H+ + 879 ADP + 1758 phosphate + 879 GDP + 29 tRNA(Val), cytoplasmic + 36 tRNA(Ile), cytoplasmic + 47 tRNA(Leu), cytoplasmic + 19 tRNA(Trp), cytoplasmic + 13 tRNA(Met), cytoplasmic + 10 tRNA(Cys), cytoplasmic + 11 tRNA(His), cytoplasmic + 19 tRNA(Tyr), cytoplasmic + 27 tRNA(Ala), cytoplasmic + 17 tRNA(Asn), cytoplasmic + 15 tRNA(Gln), cytoplasmic + 30 tRNA(Gly), cytoplasmic + 18 tRNA(Lys), cytoplasmic + 30 tRNA(Phe), cytoplasmic + 13 tRNA(Pro), cytoplasmic + 41 tRNA(Ser), cytoplasmic + 26 tRNA(Thr), cytoplasmic + 15 tRNA(Asp), cytoplasmic + KLMA 10370 peptide + 15 s_1583 + 8 s_1591 in the cytoplasm. r_KLMA_10370_peptide_translation, no gene assigned.
- KLMA 10370 peptide -> KLMA 10370 translocate 1 in the cytoplasm. KLMA_10370 signal peptide recognition, no gene assigned.
- KLMA 10370 translocate 1 -> KLMA 10370 translocate 2 in the cytoplasm. KLMA_10370 signal peptide recognition, no gene assigned.
- 2 H2O + 2 GTP + KLMA 10370 translocate 2 -> H+ + 2 phosphate + 2 GDP + KLMA 10370 translocate 3 in the cytoplasm. Biding of KLMA_10370-SRPC-SRC to the translocator SEC61C SRCPC and SRC dissociation, no gene assigned.
- 2 H2O + 2 GTP + KLMA 10370 translocate 2 -> H+ + 2 phosphate + 2 GDP + KLMA 10370 translocate 3 in the cytoplasm. Biding of KLMA_10370-SRPC-SRC to the translocator SEC61C alternative SRCPC and SRC dissociation, no gene assigned.
- 1427 ATP + 2854 H2O + 1427 GTP + 34 Val-tRNA(Val) + 40 Ile-tRNA(Ile) + 47 Leu-tRNA(Leu) + 6 Trp-tRNA(Trp) + 21 Met-tRNA(Met) + 18 Cys-tRNA(Cys) + 12 His-tRNA(His) + 26 Tyr-tRNA(Tyr) + 34 Ala-tRNA(Ala) + 41 Asn-tRNA(Asn) + 35 Gln-tRNA(Gln) + 39 Gly-tRNA(Gly) + 89 Lys-tRNA(Lys) + 28 Phe-tRNA(Phe) + 24 Pro-tRNA(Pro) + 43 Ser-tRNA(Ser) + 36 Thr-tRNA(Thr) + 33 Asp-tRNA(Asp) + 34 s_0428 + 73 s_0748 -> 2854 H+ + 1427 ADP + 2854 phosphate + 1427 GDP + 34 tRNA(Val), cytoplasmic + 40 tRNA(Ile), cytoplasmic + 47 tRNA(Leu), cytoplasmic + 6 tRNA(Trp), cytoplasmic + 21 tRNA(Met), cytoplasmic + 18 tRNA(Cys), cytoplasmic + 12 tRNA(His), cytoplasmic + 26 tRNA(Tyr), cytoplasmic + 34 tRNA(Ala), cytoplasmic + 41 tRNA(Asn), cytoplasmic + 35 tRNA(Gln), cytoplasmic + 39 tRNA(Gly), cytoplasmic + 89 tRNA(Lys), cytoplasmic + 28 tRNA(Phe), cytoplasmic + 24 tRNA(Pro), cytoplasmic + 43 tRNA(Ser), cytoplasmic + 36 tRNA(Thr), cytoplasmic + 33 tRNA(Asp), cytoplasmic + KLMA 10383 peptide + 34 s_1583 + 73 s_1591 in the cytoplasm. r_KLMA_10383_peptide_translation, no gene assigned.
- 1109 ATP + 2218 H2O + 1109 GTP + 42 Val-tRNA(Val) + 51 Ile-tRNA(Ile) + 72 Leu-tRNA(Leu) + 9 Trp-tRNA(Trp) + 26 Met-tRNA(Met) + 8 Cys-tRNA(Cys) + 7 His-tRNA(His) + 24 Tyr-tRNA(Tyr) + 26 Ala-tRNA(Ala) + 26 Asn-tRNA(Asn) + 9 Gln-tRNA(Gln) + 35 Gly-tRNA(Gly) + 22 Lys-tRNA(Lys) + 34 Phe-tRNA(Phe) + 19 Pro-tRNA(Pro) + 57 Ser-tRNA(Ser) + 31 Thr-tRNA(Thr) + 14 Asp-tRNA(Asp) + 21 s_0428 + 21 s_0748 -> 2218 H+ + 1109 ADP + 2218 phosphate + 1109 GDP + 42 tRNA(Val), cytoplasmic + 51 tRNA(Ile), cytoplasmic + 72 tRNA(Leu), cytoplasmic + 9 tRNA(Trp), cytoplasmic + 26 tRNA(Met), cytoplasmic + 8 tRNA(Cys), cytoplasmic + 7 tRNA(His), cytoplasmic + 24 tRNA(Tyr), cytoplasmic + 26 tRNA(Ala), cytoplasmic + 26 tRNA(Asn), cytoplasmic + 9 tRNA(Gln), cytoplasmic + 35 tRNA(Gly), cytoplasmic + 22 tRNA(Lys), cytoplasmic + 34 tRNA(Phe), cytoplasmic + 19 tRNA(Pro), cytoplasmic + 57 tRNA(Ser), cytoplasmic + 31 tRNA(Thr), cytoplasmic + 14 tRNA(Asp), cytoplasmic + KLMA 10386 peptide + 21 s_1583 + 21 s_1591 in the cytoplasm. r_KLMA_10386_peptide_translation, no gene assigned.
- KLMA 10386 peptide -> KLMA 10386 translocate 1 in the cytoplasm. KLMA_10386_Post_translation_PSTA_sec_RAC_complex, no gene assigned.
- ATP + H2O + KLMA 10386 translocate 1 -> H+ + ADP + phosphate + KLMA 10386 translocate 2 in the cytoplasm. KLMA_10386_Post_translation_PSTA_sec_Ssa1_Ydj1_Snl1_complex, no gene assigned.
- KLMA 10386 translocate 2 -> KLMA 10386 translocate 3 in the cytoplasm. KLMA_10386_Post_translation_PSTA_sec_SEC61SEC63C_complex, no gene assigned.
- 701 ATP + 1402 H2O + 701 GTP + 21 Val-tRNA(Val) + 25 Ile-tRNA(Ile) + 39 Leu-tRNA(Leu) + 4 Trp-tRNA(Trp) + 6 Met-tRNA(Met) + 6 Cys-tRNA(Cys) + 5 His-tRNA(His) + 21 Tyr-tRNA(Tyr) + 24 Ala-tRNA(Ala) + 14 Asn-tRNA(Asn) + 12 Gln-tRNA(Gln) + 18 Gly-tRNA(Gly) + 31 Lys-tRNA(Lys) + 16 Phe-tRNA(Phe) + 11 Pro-tRNA(Pro) + 17 Ser-tRNA(Ser) + 10 Thr-tRNA(Thr) + 27 Asp-tRNA(Asp) + 14 s_0428 + 29 s_0748 -> 1402 H+ + 701 ADP + 1402 phosphate + 701 GDP + 21 tRNA(Val), cytoplasmic + 25 tRNA(Ile), cytoplasmic + 39 tRNA(Leu), cytoplasmic + 4 tRNA(Trp), cytoplasmic + 6 tRNA(Met), cytoplasmic + 6 tRNA(Cys), cytoplasmic + 5 tRNA(His), cytoplasmic + 21 tRNA(Tyr), cytoplasmic + 24 tRNA(Ala), cytoplasmic + 14 tRNA(Asn), cytoplasmic + 12 tRNA(Gln), cytoplasmic + 18 tRNA(Gly), cytoplasmic + 31 tRNA(Lys), cytoplasmic + 16 tRNA(Phe), cytoplasmic + 11 tRNA(Pro), cytoplasmic + 17 tRNA(Ser), cytoplasmic + 10 tRNA(Thr), cytoplasmic + 27 tRNA(Asp), cytoplasmic + KLMA 10389 peptide + 14 s_1583 + 29 s_1591 in the cytoplasm. r_KLMA_10389_peptide_translation, no gene assigned.
- KLMA 10389 peptide -> KLMA 10389 folding in the cytoplasm. KLMA_10389 folding into c, no gene assigned.
- KLMA 10389 folding -> r 1056 2 complex in the cytoplasm. r_1056_2_complex_formation, no gene assigned.
- KLMA 10389 folding -> r 1057 2 complex in the cytoplasm. r_1057_2_complex_formation, no gene assigned.
- KLMA 10389 folding -> KLMA 10389 misfolding in the cytoplasm. KLMA_10389 Misfolding, no gene assigned.
- KLMA 10389 misfolding -> KLMA 10389 subunit in the cytoplasm. KLMA_10389 Misfolding, no gene assigned.
- 453 ATP + 453 H2O + KLMA 10389 subunit -> 453 H+ + 453 ADP + 453 phosphate + 18 L-glycine + 17 L-serine + 29 L-glutamate + 12 L-glutamine + 27 L-aspartate + 24 L-alanine + 14 L-asparagine + 14 L-arginine + 10 L-threonine + 6 L-cysteine + 4 L-tryptophan + 6 L-methionine + 39 L-leucine + 21 L-valine + 25 L-isoleucine + 31 L-lysine + 11 L-proline + 5 L-histidine + 16 L-phenylalanine + 21 L-tyrosine in the cytoplasm. r_KLMA_10389_subunit_degradation, no gene assigned.
- 1183 ATP + 2366 H2O + 1183 GTP + 43 Val-tRNA(Val) + 50 Ile-tRNA(Ile) + 56 Leu-tRNA(Leu) + 14 Trp-tRNA(Trp) + 13 Met-tRNA(Met) + 9 Cys-tRNA(Cys) + 4 His-tRNA(His) + 20 Tyr-tRNA(Tyr) + 66 Ala-tRNA(Ala) + 18 Asn-tRNA(Asn) + 14 Gln-tRNA(Gln) + 56 Gly-tRNA(Gly) + 29 Lys-tRNA(Lys) + 43 Phe-tRNA(Phe) + 22 Pro-tRNA(Pro) + 46 Ser-tRNA(Ser) + 25 Thr-tRNA(Thr) + 19 Asp-tRNA(Asp) + 22 s_0428 + 22 s_0748 -> 2366 H+ + 1183 ADP + 2366 phosphate + 1183 GDP + 43 tRNA(Val), cytoplasmic + 50 tRNA(Ile), cytoplasmic + 56 tRNA(Leu), cytoplasmic + 14 tRNA(Trp), cytoplasmic + 13 tRNA(Met), cytoplasmic + 9 tRNA(Cys), cytoplasmic + 4 tRNA(His), cytoplasmic + 20 tRNA(Tyr), cytoplasmic + 66 tRNA(Ala), cytoplasmic + 18 tRNA(Asn), cytoplasmic + 14 tRNA(Gln), cytoplasmic + 56 tRNA(Gly), cytoplasmic + 29 tRNA(Lys), cytoplasmic + 43 tRNA(Phe), cytoplasmic + 22 tRNA(Pro), cytoplasmic + 46 tRNA(Ser), cytoplasmic + 25 tRNA(Thr), cytoplasmic + 19 tRNA(Asp), cytoplasmic + KLMA 10394 peptide + 22 s_1583 + 22 s_1591 in the cytoplasm. r_KLMA_10394_peptide_translation, no gene assigned.
- KLMA 10394 peptide -> KLMA 10394 translocate 1 in the cytoplasm. KLMA_10394_Post_translation_PSTA_sec_RAC_complex, no gene assigned.
- ATP + H2O + KLMA 10394 translocate 1 -> H+ + ADP + phosphate + KLMA 10394 translocate 2 in the cytoplasm. KLMA_10394_Post_translation_PSTA_sec_Ssa1_Ydj1_Snl1_complex, no gene assigned.
- KLMA 10394 translocate 2 -> KLMA 10394 translocate 3 in the cytoplasm. KLMA_10394_Post_translation_PSTA_sec_SEC61SEC63C_complex, no gene assigned.
- 1549 ATP + 3098 H2O + 1549 GTP + 45 Val-tRNA(Val) + 47 Ile-tRNA(Ile) + 76 Leu-tRNA(Leu) + 9 Trp-tRNA(Trp) + 16 Met-tRNA(Met) + 8 Cys-tRNA(Cys) + 17 His-tRNA(His) + 24 Tyr-tRNA(Tyr) + 37 Ala-tRNA(Ala) + 46 Asn-tRNA(Asn) + 28 Gln-tRNA(Gln) + 41 Gly-tRNA(Gly) + 59 Lys-tRNA(Lys) + 32 Phe-tRNA(Phe) + 33 Pro-tRNA(Pro) + 85 Ser-tRNA(Ser) + 45 Thr-tRNA(Thr) + 38 Asp-tRNA(Asp) + 41 s_0428 + 47 s_0748 -> 3098 H+ + 1549 ADP + 3098 phosphate + 1549 GDP + 45 tRNA(Val), cytoplasmic + 47 tRNA(Ile), cytoplasmic + 76 tRNA(Leu), cytoplasmic + 9 tRNA(Trp), cytoplasmic + 16 tRNA(Met), cytoplasmic + 8 tRNA(Cys), cytoplasmic + 17 tRNA(His), cytoplasmic + 24 tRNA(Tyr), cytoplasmic + 37 tRNA(Ala), cytoplasmic + 46 tRNA(Asn), cytoplasmic + 28 tRNA(Gln), cytoplasmic + 41 tRNA(Gly), cytoplasmic + 59 tRNA(Lys), cytoplasmic + 32 tRNA(Phe), cytoplasmic + 33 tRNA(Pro), cytoplasmic + 85 tRNA(Ser), cytoplasmic + 45 tRNA(Thr), cytoplasmic + 38 tRNA(Asp), cytoplasmic + KLMA 10402 peptide + 41 s_1583 + 47 s_1591 in the cytoplasm. r_KLMA_10402_peptide_translation, no gene assigned.
- KLMA 10402 peptide -> KLMA 10402 translocate 1 in the cytoplasm. KLMA_10402_Post_translation_PSTA_sec_RAC_complex, no gene assigned.
- ATP + H2O + KLMA 10402 translocate 1 -> H+ + ADP + phosphate + KLMA 10402 translocate 2 in the cytoplasm. KLMA_10402_Post_translation_PSTA_sec_Ssa1_Ydj1_Snl1_complex, no gene assigned.
- KLMA 10402 translocate 2 -> KLMA 10402 translocate 3 in the cytoplasm. KLMA_10402_Post_translation_PSTA_sec_SEC61SEC63C_complex, no gene assigned.
- 607 ATP + 1214 H2O + 607 GTP + 14 Val-tRNA(Val) + 17 Ile-tRNA(Ile) + 27 Leu-tRNA(Leu) + 4 Trp-tRNA(Trp) + 10 Met-tRNA(Met) + 7 Cys-tRNA(Cys) + 7 His-tRNA(His) + 13 Tyr-tRNA(Tyr) + 12 Ala-tRNA(Ala) + 10 Asn-tRNA(Asn) + 11 Gln-tRNA(Gln) + 23 Gly-tRNA(Gly) + 23 Lys-tRNA(Lys) + 17 Phe-tRNA(Phe) + 18 Pro-tRNA(Pro) + 16 Ser-tRNA(Ser) + 13 Thr-tRNA(Thr) + 29 Asp-tRNA(Asp) + 16 s_0428 + 16 s_0748 -> 1214 H+ + 607 ADP + 1214 phosphate + 607 GDP + 14 tRNA(Val), cytoplasmic + 17 tRNA(Ile), cytoplasmic + 27 tRNA(Leu), cytoplasmic + 4 tRNA(Trp), cytoplasmic + 10 tRNA(Met), cytoplasmic + 7 tRNA(Cys), cytoplasmic + 7 tRNA(His), cytoplasmic + 13 tRNA(Tyr), cytoplasmic + 12 tRNA(Ala), cytoplasmic + 10 tRNA(Asn), cytoplasmic + 11 tRNA(Gln), cytoplasmic + 23 tRNA(Gly), cytoplasmic + 23 tRNA(Lys), cytoplasmic + 17 tRNA(Phe), cytoplasmic + 18 tRNA(Pro), cytoplasmic + 16 tRNA(Ser), cytoplasmic + 13 tRNA(Thr), cytoplasmic + 29 tRNA(Asp), cytoplasmic + KLMA 10414 peptide + 16 s_1583 + 16 s_1591 in the cytoplasm. r_KLMA_10414_peptide_translation, no gene assigned.
- KLMA 10414 peptide -> KLMA 10414 folding in the cytoplasm. KLMA_10414 folding into c, no gene assigned.
- KLMA 10414 folding -> r 0574 complex in the cytoplasm. r_0574_complex_formation, no gene assigned.
- KLMA 10414 folding -> KLMA 10414 misfolding in the cytoplasm. KLMA_10414 Misfolding, no gene assigned.
- KLMA 10414 misfolding -> KLMA 10414 subunit in the cytoplasm. KLMA_10414 Misfolding, no gene assigned.
- 392 ATP + 392 H2O + KLMA 10414 subunit -> 392 H+ + 392 ADP + 392 phosphate + 23 L-glycine + 16 L-serine + 16 L-glutamate + 11 L-glutamine + 29 L-aspartate + 12 L-alanine + 10 L-asparagine + 16 L-arginine + 13 L-threonine + 7 L-cysteine + 4 L-tryptophan + 10 L-methionine + 27 L-leucine + 14 L-valine + 17 L-isoleucine + 23 L-lysine + 18 L-proline + 7 L-histidine + 17 L-phenylalanine + 13 L-tyrosine in the cytoplasm. r_KLMA_10414_subunit_degradation, no gene assigned.
- 653 ATP + 1306 H2O + 653 GTP + 27 Val-tRNA(Val) + 20 Ile-tRNA(Ile) + 32 Leu-tRNA(Leu) + Trp-tRNA(Trp) + 8 Met-tRNA(Met) + 6 Cys-tRNA(Cys) + 5 His-tRNA(His) + 17 Tyr-tRNA(Tyr) + 19 Ala-tRNA(Ala) + 20 Asn-tRNA(Asn) + 12 Gln-tRNA(Gln) + 19 Gly-tRNA(Gly) + 26 Lys-tRNA(Lys) + 10 Phe-tRNA(Phe) + 12 Pro-tRNA(Pro) + 21 Ser-tRNA(Ser) + 12 Thr-tRNA(Thr) + 21 Asp-tRNA(Asp) + 15 s_0428 + 23 s_0748 -> 1306 H+ + 653 ADP + 1306 phosphate + 653 GDP + 27 tRNA(Val), cytoplasmic + 20 tRNA(Ile), cytoplasmic + 32 tRNA(Leu), cytoplasmic + tRNA(Trp), cytoplasmic + 8 tRNA(Met), cytoplasmic + 6 tRNA(Cys), cytoplasmic + 5 tRNA(His), cytoplasmic + 17 tRNA(Tyr), cytoplasmic + 19 tRNA(Ala), cytoplasmic + 20 tRNA(Asn), cytoplasmic + 12 tRNA(Gln), cytoplasmic + 19 tRNA(Gly), cytoplasmic + 26 tRNA(Lys), cytoplasmic + 10 tRNA(Phe), cytoplasmic + 12 tRNA(Pro), cytoplasmic + 21 tRNA(Ser), cytoplasmic + 12 tRNA(Thr), cytoplasmic + 21 tRNA(Asp), cytoplasmic + KLMA 10419 peptide + 15 s_1583 + 23 s_1591 in the cytoplasm. r_KLMA_10419_peptide_translation, no gene assigned.
- KLMA 10419 peptide -> KLMA 10419 folding in the cytoplasm. KLMA_10419 folding into c, no gene assigned.
- KLMA 10419 folding -> r 1010 fwd complex in the cytoplasm. r_1010_fwd_complex_formation, no gene assigned.
- KLMA 10419 folding -> r 1010 rvs complex in the cytoplasm. r_1010_rvs_complex_formation, no gene assigned.
- KLMA 10419 folding -> KLMA 10419 misfolding in the cytoplasm. KLMA_10419 Misfolding, no gene assigned.
- KLMA 10419 misfolding -> KLMA 10419 subunit in the cytoplasm. KLMA_10419 Misfolding, no gene assigned.
- 422 ATP + 422 H2O + KLMA 10419 subunit -> 422 H+ + 422 ADP + 422 phosphate + 19 L-glycine + 21 L-serine + 23 L-glutamate + 12 L-glutamine + 21 L-aspartate + 19 L-alanine + 20 L-asparagine + 15 L-arginine + 12 L-threonine + 6 L-cysteine + L-tryptophan + 8 L-methionine + 32 L-leucine + 27 L-valine + 20 L-isoleucine + 26 L-lysine + 12 L-proline + 5 L-histidine + 10 L-phenylalanine + 17 L-tyrosine in the cytoplasm. r_KLMA_10419_subunit_degradation, no gene assigned.
- 1377 ATP + 2754 H2O + 1377 GTP + 47 Val-tRNA(Val) + 44 Ile-tRNA(Ile) + 75 Leu-tRNA(Leu) + 6 Trp-tRNA(Trp) + 13 Met-tRNA(Met) + 9 Cys-tRNA(Cys) + 17 His-tRNA(His) + 26 Tyr-tRNA(Tyr) + 44 Ala-tRNA(Ala) + 28 Asn-tRNA(Asn) + 23 Gln-tRNA(Gln) + 41 Gly-tRNA(Gly) + 44 Lys-tRNA(Lys) + 24 Phe-tRNA(Phe) + 32 Pro-tRNA(Pro) + 46 Ser-tRNA(Ser) + 51 Thr-tRNA(Thr) + 34 Asp-tRNA(Asp) + 41 s_0428 + 43 s_0748 -> 2754 H+ + 1377 ADP + 2754 phosphate + 1377 GDP + 47 tRNA(Val), cytoplasmic + 44 tRNA(Ile), cytoplasmic + 75 tRNA(Leu), cytoplasmic + 6 tRNA(Trp), cytoplasmic + 13 tRNA(Met), cytoplasmic + 9 tRNA(Cys), cytoplasmic + 17 tRNA(His), cytoplasmic + 26 tRNA(Tyr), cytoplasmic + 44 tRNA(Ala), cytoplasmic + 28 tRNA(Asn), cytoplasmic + 23 tRNA(Gln), cytoplasmic + 41 tRNA(Gly), cytoplasmic + 44 tRNA(Lys), cytoplasmic + 24 tRNA(Phe), cytoplasmic + 32 tRNA(Pro), cytoplasmic + 46 tRNA(Ser), cytoplasmic + 51 tRNA(Thr), cytoplasmic + 34 tRNA(Asp), cytoplasmic + KLMA 10429 peptide + 41 s_1583 + 43 s_1591 in the cytoplasm. r_KLMA_10429_peptide_translation, no gene assigned.
- 927 ATP + 1854 H2O + 927 GTP + 22 Val-tRNA(Val) + 33 Ile-tRNA(Ile) + 49 Leu-tRNA(Leu) + 5 Trp-tRNA(Trp) + 14 Met-tRNA(Met) + 3 Cys-tRNA(Cys) + 11 His-tRNA(His) + 15 Tyr-tRNA(Tyr) + 35 Ala-tRNA(Ala) + 15 Asn-tRNA(Asn) + 17 Gln-tRNA(Gln) + 35 Gly-tRNA(Gly) + 29 Lys-tRNA(Lys) + 20 Phe-tRNA(Phe) + 12 Pro-tRNA(Pro) + 34 Ser-tRNA(Ser) + 24 Thr-tRNA(Thr) + 29 Asp-tRNA(Asp) + 25 s_0428 + 36 s_0748 -> 1854 H+ + 927 ADP + 1854 phosphate + 927 GDP + 22 tRNA(Val), cytoplasmic + 33 tRNA(Ile), cytoplasmic + 49 tRNA(Leu), cytoplasmic + 5 tRNA(Trp), cytoplasmic + 14 tRNA(Met), cytoplasmic + 3 tRNA(Cys), cytoplasmic + 11 tRNA(His), cytoplasmic + 15 tRNA(Tyr), cytoplasmic + 35 tRNA(Ala), cytoplasmic + 15 tRNA(Asn), cytoplasmic + 17 tRNA(Gln), cytoplasmic + 35 tRNA(Gly), cytoplasmic + 29 tRNA(Lys), cytoplasmic + 20 tRNA(Phe), cytoplasmic + 12 tRNA(Pro), cytoplasmic + 34 tRNA(Ser), cytoplasmic + 24 tRNA(Thr), cytoplasmic + 29 tRNA(Asp), cytoplasmic + KLMA 10433 peptide + 25 s_1583 + 36 s_1591 in the cytoplasm. r_KLMA_10433_peptide_translation, no gene assigned.
- KLMA 10433 peptide -> KLMA 10433 folding in the cytoplasm. KLMA_10433 folding into c, no gene assigned.
- KLMA 10433 folding -> r 0604 complex in the cytoplasm. r_0604_complex_formation, no gene assigned.
- KLMA 10433 folding -> KLMA 10433 misfolding in the cytoplasm. KLMA_10433 Misfolding, no gene assigned.
- KLMA 10433 misfolding -> KLMA 10433 subunit in the cytoplasm. KLMA_10433 Misfolding, no gene assigned.
- 600 ATP + 600 H2O + KLMA 10433 subunit -> 600 H+ + 600 ADP + 600 phosphate + 35 L-glycine + 34 L-serine + 36 L-glutamate + 17 L-glutamine + 29 L-aspartate + 35 L-alanine + 15 L-asparagine + 25 L-arginine + 24 L-threonine + 3 L-cysteine + 5 L-tryptophan + 14 L-methionine + 49 L-leucine + 22 L-valine + 33 L-isoleucine + 29 L-lysine + 12 L-proline + 11 L-histidine + 20 L-phenylalanine + 15 L-tyrosine in the cytoplasm. r_KLMA_10433_subunit_degradation, no gene assigned.
- 1107 ATP + 2214 H2O + 1107 GTP + 36 Val-tRNA(Val) + 29 Ile-tRNA(Ile) + 51 Leu-tRNA(Leu) + 4 Trp-tRNA(Trp) + 13 Met-tRNA(Met) + 10 Cys-tRNA(Cys) + 8 His-tRNA(His) + 23 Tyr-tRNA(Tyr) + 38 Ala-tRNA(Ala) + 14 Asn-tRNA(Asn) + 19 Gln-tRNA(Gln) + 42 Gly-tRNA(Gly) + 44 Lys-tRNA(Lys) + 23 Phe-tRNA(Phe) + 22 Pro-tRNA(Pro) + 32 Ser-tRNA(Ser) + 28 Thr-tRNA(Thr) + 31 Asp-tRNA(Asp) + 30 s_0428 + 56 s_0748 -> 2214 H+ + 1107 ADP + 2214 phosphate + 1107 GDP + 36 tRNA(Val), cytoplasmic + 29 tRNA(Ile), cytoplasmic + 51 tRNA(Leu), cytoplasmic + 4 tRNA(Trp), cytoplasmic + 13 tRNA(Met), cytoplasmic + 10 tRNA(Cys), cytoplasmic + 8 tRNA(His), cytoplasmic + 23 tRNA(Tyr), cytoplasmic + 38 tRNA(Ala), cytoplasmic + 14 tRNA(Asn), cytoplasmic + 19 tRNA(Gln), cytoplasmic + 42 tRNA(Gly), cytoplasmic + 44 tRNA(Lys), cytoplasmic + 23 tRNA(Phe), cytoplasmic + 22 tRNA(Pro), cytoplasmic + 32 tRNA(Ser), cytoplasmic + 28 tRNA(Thr), cytoplasmic + 31 tRNA(Asp), cytoplasmic + KLMA 10434 peptide + 30 s_1583 + 56 s_1591 in the cytoplasm. r_KLMA_10434_peptide_translation, no gene assigned.
- KLMA 10434 peptide -> KLMA 10434 folding in the cytoplasm. KLMA_10434 folding into c, no gene assigned.
- KLMA 10434 folding -> r 1103 1 complex in the cytoplasm. r_1103_1_complex_formation, no gene assigned.
- KLMA 10434 folding -> KLMA 10434 misfolding in the cytoplasm. KLMA_10434 Misfolding, no gene assigned.
- KLMA 10434 misfolding -> KLMA 10434 subunit in the cytoplasm. KLMA_10434 Misfolding, no gene assigned.
- 717 ATP + 717 H2O + KLMA 10434 subunit -> 717 H+ + 717 ADP + 717 phosphate + 42 L-glycine + 32 L-serine + 56 L-glutamate + 19 L-glutamine + 31 L-aspartate + 38 L-alanine + 14 L-asparagine + 30 L-arginine + 28 L-threonine + 10 L-cysteine + 4 L-tryptophan + 13 L-methionine + 51 L-leucine + 36 L-valine + 29 L-isoleucine + 44 L-lysine + 22 L-proline + 8 L-histidine + 23 L-phenylalanine + 23 L-tyrosine in the cytoplasm. r_KLMA_10434_subunit_degradation, no gene assigned.
- 1357 ATP + 2714 H2O + 1357 GTP + 56 Val-tRNA(Val) + 35 Ile-tRNA(Ile) + 53 Leu-tRNA(Leu) + 12 Trp-tRNA(Trp) + 12 Met-tRNA(Met) + 9 Cys-tRNA(Cys) + 13 His-tRNA(His) + 21 Tyr-tRNA(Tyr) + 47 Ala-tRNA(Ala) + 16 Asn-tRNA(Asn) + 32 Gln-tRNA(Gln) + 48 Gly-tRNA(Gly) + 64 Lys-tRNA(Lys) + 31 Phe-tRNA(Phe) + 35 Pro-tRNA(Pro) + 42 Ser-tRNA(Ser) + 26 Thr-tRNA(Thr) + 40 Asp-tRNA(Asp) + 26 s_0428 + 60 s_0748 -> 2714 H+ + 1357 ADP + 2714 phosphate + 1357 GDP + 56 tRNA(Val), cytoplasmic + 35 tRNA(Ile), cytoplasmic + 53 tRNA(Leu), cytoplasmic + 12 tRNA(Trp), cytoplasmic + 12 tRNA(Met), cytoplasmic + 9 tRNA(Cys), cytoplasmic + 13 tRNA(His), cytoplasmic + 21 tRNA(Tyr), cytoplasmic + 47 tRNA(Ala), cytoplasmic + 16 tRNA(Asn), cytoplasmic + 32 tRNA(Gln), cytoplasmic + 48 tRNA(Gly), cytoplasmic + 64 tRNA(Lys), cytoplasmic + 31 tRNA(Phe), cytoplasmic + 35 tRNA(Pro), cytoplasmic + 42 tRNA(Ser), cytoplasmic + 26 tRNA(Thr), cytoplasmic + 40 tRNA(Asp), cytoplasmic + KLMA 10435 peptide + 26 s_1583 + 60 s_1591 in the cytoplasm. r_KLMA_10435_peptide_translation, no gene assigned.
- KLMA 10435 peptide -> KLMA 10435 folding in the cytoplasm. KLMA_10435 folding into c, no gene assigned.
- KLMA 10435 folding -> r 1109 2 complex in the cytoplasm. r_1109_2_complex_formation, no gene assigned.
- KLMA 10435 folding -> KLMA 10435 misfolding in the cytoplasm. KLMA_10435 Misfolding, no gene assigned.
- KLMA 10435 misfolding -> KLMA 10435 subunit in the cytoplasm. KLMA_10435 Misfolding, no gene assigned.
- 880 ATP + 880 H2O + KLMA 10435 subunit -> 880 H+ + 880 ADP + 880 phosphate + 48 L-glycine + 42 L-serine + 60 L-glutamate + 32 L-glutamine + 40 L-aspartate + 47 L-alanine + 16 L-asparagine + 26 L-arginine + 26 L-threonine + 9 L-cysteine + 12 L-tryptophan + 12 L-methionine + 53 L-leucine + 56 L-valine + 35 L-isoleucine + 64 L-lysine + 35 L-proline + 13 L-histidine + 31 L-phenylalanine + 21 L-tyrosine in the cytoplasm. r_KLMA_10435_subunit_degradation, no gene assigned.
- 683 ATP + 1366 H2O + 683 GTP + 27 Val-tRNA(Val) + 23 Ile-tRNA(Ile) + 38 Leu-tRNA(Leu) + 4 Trp-tRNA(Trp) + 13 Met-tRNA(Met) + 4 Cys-tRNA(Cys) + 16 His-tRNA(His) + 11 Tyr-tRNA(Tyr) + 18 Ala-tRNA(Ala) + 11 Asn-tRNA(Asn) + 12 Gln-tRNA(Gln) + 17 Gly-tRNA(Gly) + 24 Lys-tRNA(Lys) + 10 Phe-tRNA(Phe) + 14 Pro-tRNA(Pro) + 24 Ser-tRNA(Ser) + 14 Thr-tRNA(Thr) + 24 Asp-tRNA(Asp) + 13 s_0428 + 24 s_0748 -> 1366 H+ + 683 ADP + 1366 phosphate + 683 GDP + 27 tRNA(Val), cytoplasmic + 23 tRNA(Ile), cytoplasmic + 38 tRNA(Leu), cytoplasmic + 4 tRNA(Trp), cytoplasmic + 13 tRNA(Met), cytoplasmic + 4 tRNA(Cys), cytoplasmic + 16 tRNA(His), cytoplasmic + 11 tRNA(Tyr), cytoplasmic + 18 tRNA(Ala), cytoplasmic + 11 tRNA(Asn), cytoplasmic + 12 tRNA(Gln), cytoplasmic + 17 tRNA(Gly), cytoplasmic + 24 tRNA(Lys), cytoplasmic + 10 tRNA(Phe), cytoplasmic + 14 tRNA(Pro), cytoplasmic + 24 tRNA(Ser), cytoplasmic + 14 tRNA(Thr), cytoplasmic + 24 tRNA(Asp), cytoplasmic + KLMA 10436 peptide + 13 s_1583 + 24 s_1591 in the cytoplasm. r_KLMA_10436_peptide_translation, no gene assigned.
- KLMA 10436 peptide -> KLMA 10436 folding in the cytoplasm. KLMA_10436 folding into c, no gene assigned.
- KLMA 10436 folding -> r 0767 complex in the cytoplasm. r_0767_complex_formation, no gene assigned.
- KLMA 10436 folding -> KLMA 10436 misfolding in the cytoplasm. KLMA_10436 Misfolding, no gene assigned.
- KLMA 10436 misfolding -> KLMA 10436 subunit in the cytoplasm. KLMA_10436 Misfolding, no gene assigned.
- 442 ATP + 442 H2O + KLMA 10436 subunit -> 442 H+ + 442 ADP + 442 phosphate + 17 L-glycine + 24 L-serine + 24 L-glutamate + 12 L-glutamine + 24 L-aspartate + 18 L-alanine + 11 L-asparagine + 13 L-arginine + 14 L-threonine + 4 L-cysteine + 4 L-tryptophan + 13 L-methionine + 38 L-leucine + 27 L-valine + 23 L-isoleucine + 24 L-lysine + 14 L-proline + 16 L-histidine + 10 L-phenylalanine + 11 L-tyrosine in the cytoplasm. r_KLMA_10436_subunit_degradation, no gene assigned.
- H2O + dehydroalanine -> pyruvate + ammonium in the cytoplasm. 2-Aminoacrylate aminohydrolase, encoded by KLMA_10018.
- H2O + dehydroalanine -> pyruvate + ammonium in the cytoplasm. 2-Aminoacrylate aminohydrolase, encoded by KLMA_20637.
- TRX1 + L-methionine (R)-S-oxide -> H2O + TRX1 disulphide + L-methionine in the cytoplasm. L-methionine:thioredoxin-disulfide S-oxidoreductase [L-methionine (R)-S-oxide-forming], encoded by KLMA_40301.
- ATP + 2 CTP + tRNA precursor -> 3 diphosphate + tRNA with a 3 CCA end in the cytoplasm. CTP,CTP,ATP:tRNA cytidylyl,cytidylyl,adenylyltransferase, encoded by KLMA_30295.
- CTP + tRNA precursor -> diphosphate + tRNA with a 3 cytidine in the cytoplasm. CTP:tRNA cytidylyltransferase, encoded by KLMA_30295.
- H+ + CTP + tRNA with a 3 cytidine -> diphosphate + tRNA with a 3 CC end in the cytoplasm. CTP:tRNA cytidylyltransferase, encoded by KLMA_30295.
- H+ + ATP + tRNA with a 3 CC end -> diphosphate + tRNA with a 3 CCA end in the cytoplasm. ATP:tRNA adenylyltransferase, encoded by KLMA_30295.